AGORA2 Salmonella enterica subsp enterica serovar Enteritidis str 648901 1 17: Glutamate metabolism
Organism: Salmonella enterica subsp enterica serovar Enteritidis str 648901 1 17
11 reactions and 17 genes.

- D-Glutamate <=> 5-Oxo-D-proline + H2O in the cytosol. D-Glutamate hydro-lyase (cyclizing), encoded by SEEE1616_RS39410.
- D-Glutamate <=> L-glutamate in the cytosol. glutamate racemase (EC 5.1.1.3), encoded by 984223.3.3281.peg.
- 2-Oxoglutarate + L-alanine <=> L-glutamate + Pyruvate in the cytosol. L-Alanine Transaminase (EC 2.6.1.2), encoded by 984223.3.1821.peg.
- ATP + L-glutamate + H+ <=> ADP + L-Glutamyl 1-phosphate in the cytosol. ATP:L-glutamate 1-phosphotransferase, encoded by WP_000111274.1 or SEEE1616_RS36620.
- ATP + L-glutamate + Ammonium => ADP + L-glutamine + H+ + phosphate in the cytosol. Glutamine Synthetase (EC 6.3.1.2), encoded by 984223.3.3422_18.peg.
- L-glutamine + H2O => L-glutamate + Ammonium in the cytosol. glutaminase (EC 1.4.1.13, 1.4.7.1, 3.5.1.2, 3.5.1.38, 4.3.3.6, 6.3.4.2, 6.3.5.2, 6.3.5.4, 6.3.5.5), encoded by 984223.3.1934.peg.
- L-glutamate + H+ => 4-Aminobutanoate + CO2 in the cytosol. Glutamate Decarboxylase (EC 4.1.1.15), encoded by WP_000978691.1 or WP_001278580.1.
- 4-Aminobutanoate + 2-Oxoglutarate => L-glutamate + Succinic semialdehyde in the cytosol. 4-aminobutyrate transaminase (EC 2.6.1.19), encoded by SEEE1616_RS38960.
- 2 L-glutamate + NADP+ <=> 2-Oxoglutarate + L-glutamine + H+ + NADPH in the cytosol. L-Glutamate:NADP+ oxidoreductase (transaminating) (EC 1.4.1.13), encoded by (SEEE1616_RS41755 or SEEE1616_RS46655 or SEEE1616_RS39355) and SEEE1616_RS41760.
- 2-Oxoglutarate + L-glutamine + H+ + NADH => 2 L-glutamate + NAD+ in the cytosol. glutamate synthase (NADH2) (EC 1.4.1.13), encoded by 984223.3.2862_2.peg or 984223.3.4762_1.peg or 984223.3.4763_2.peg.
- 1-Pyrroline-5-carboxylate + 2 H2O + NAD+ => L-glutamate + H+ + NADH in the cytosol. 1-pyrroline-5-carboxylate dehydrogenase (EC 1.5.1.12), no gene assigned.

Genes: SEEE1616_RS38960, 984223.3.1821.peg, WP_000111274.1, SEEE1616_RS36620, 984223.3.3422_18.peg, WP_000978691.1, WP_001278580.1, SEEE1616_RS39410, 984223.3.1934.peg, SEEE1616_RS41755, SEEE1616_RS46655, SEEE1616_RS39355, SEEE1616_RS41760, 984223.3.3281.peg, 984223.3.2862_2.peg, 984223.3.4762_1.peg, 984223.3.4763_2.peg